Fatty acid synthesis in Enterococcus sp GMD3E
Subsystem of AGORA2 Enterococcus sp GMD3E, a genome-scale metabolic model of Enterococcus sp GMD3E, version 2.01. It holds 101 reactions and 6 genes.

1. 2-methylpropionyl-ACPmalonyl-[acyl-carrier-protein] C-acyltransferase (decarboxylating) (3OAS2M3), EC 2.3.1.41
   2-methylpropionyl-ACP,isobutyryl-ACP + H+ + Malonyl-[acyl-carrier protein] -> 4-methyl-3-oxo-pentanoyl-ACP + acyl carrier protein + CO2  (cytosol)
   Genes: GMD3E_RS15485 and GMD3E_RS15465

2. 4-methyl-3-oxo-pentanoyl-ACPNADP+ oxidoreductase (3OAR4M5), EC 1.1.1.100
   4-methyl-3-oxo-pentanoyl-ACP + H+ + NADPH <-> 4-methyl-3-hydroxy-pentanoyl-ACP + NADP+  (cytosol)
   Genes: GMD3E_RS12545 or GMD3E_RS15470

3. 3-methylbutanoyl-ACPmalonyl-[acyl-carrier-protein] C-acyltransferase (decarboxylating) (3OAS3M4), EC 2.3.1.41
   3-methylbutanoyl-ACP,isovaleryl-ACP + H+ + Malonyl-[acyl-carrier protein] -> 5-methyl-3-oxo-hexanoyl-ACP + acyl carrier protein + CO2  (cytosol)
   Genes: GMD3E_RS15485 and GMD3E_RS15465

4. 5-methyl-3-oxo-hexanoyl-ACPNADP+ oxidoreductase (3OAR5M6), EC 1.1.1.100
   5-methyl-3-oxo-hexanoyl-ACP + H+ + NADPH <-> 5-methyl-3-hydroxy-hexanoyl-ACP + NADP+  (cytosol)
   Genes: GMD3E_RS15470 or GMD3E_RS12545

5. 5-methyl-3-hydroxy-hexanoyl-ACP hydro-lyase (3HAD5M6), EC 4.2.1.59
   5-methyl-3-hydroxy-hexanoyl-ACP -> 5-methyl-trans-hex-2-enoyl-ACP + H2O  (cytosol)

6. 5-methyl-trans-hex-2-enoyl-ACPNAD+ oxidoreductase (A-specific) (EAR5M6x), EC 1.3.1.9
   5-methyl-trans-hex-2-enoyl-ACP + H+ + NADH -> 5-methyl-hexanoyl-ACP + NAD+  (cytosol)
   Genes: GMD3E_RS22480

7. 5-methyl-hexanoyl-ACPmalonyl-[acyl-carrier-protein] C-acyltransferase (decarboxylating) (3OAS5M6), EC 2.3.1.41
   5-methyl-hexanoyl-ACP + H+ + Malonyl-[acyl-carrier protein] -> 7-methyl-3-oxo-octanoyl-ACP + acyl carrier protein + CO2  (cytosol)
   Genes: GMD3E_RS15465 and GMD3E_RS15485

8. 7-methyl-3-oxo-octanoyl-ACPNADP+ oxidoreductase (3OAR7M8), EC 1.1.1.100
   7-methyl-3-oxo-octanoyl-ACP + H+ + NADPH <-> 7-methyl-3-hydroxy-octanoyl-ACP + NADP+  (cytosol)
   Genes: GMD3E_RS15470 or GMD3E_RS12545

9. 7-methyl-3-hydroxy-octanoyl-ACP hydro-lyase (3HAD7M8), EC 4.2.1.59
   7-methyl-3-hydroxy-octanoyl-ACP -> 7-methyl-trans-oct-2-enoyl-ACP + H2O  (cytosol)

10. 7-methyl-trans-oct-2-enoyl-ACPNAD+ oxidoreductase (A-specific) (EAR7M8x), EC 1.3.1.9
   7-methyl-trans-oct-2-enoyl-ACP + H+ + NADH -> 7-methyl-octanoyl-ACP + NAD+  (cytosol)
   Genes: GMD3E_RS22480

11. 7-methyl-octanoyl-ACPmalonyl-[acyl-carrier-protein] C-acyltransferase (decarboxylating) (3OAS7M8), EC 2.3.1.41
   7-methyl-octanoyl-ACP + H+ + Malonyl-[acyl-carrier protein] -> 9-methyl-3-oxo-decanoyl-ACP + acyl carrier protein + CO2  (cytosol)
   Genes: GMD3E_RS15485 and GMD3E_RS15465

12. 9-methyl-3-oxo-decanoyl-ACPNADP+ oxidoreductase (3OAR9M10), EC 1.1.1.100
   9-methyl-3-oxo-decanoyl-ACP + H+ + NADPH <-> 9-methyl-3-hydroxy-decanoyl-ACP + NADP+  (cytosol)
   Genes: GMD3E_RS15470 or GMD3E_RS12545

13. 9-methyl-3-hydroxy-decanoyl-ACP hydro-lyase (3HAD9M10), EC 4.2.1.59
   9-methyl-3-hydroxy-decanoyl-ACP -> 9-methyl-trans-dec-2-enoyl-ACP + H2O  (cytosol)

14. 9-methyl-trans-dec-2-enoyl-ACPNAD+ oxidoreductase (A-specific) (EAR9M10x), EC 1.3.1.9
   9-methyl-trans-dec-2-enoyl-ACP + H+ + NADH -> 9-methyl-decanoyl-ACP + NAD+  (cytosol)
   Genes: GMD3E_RS22480

15. 9-methyl-decanoyl-ACPmalonyl-[acyl-carrier-protein] C-acyltransferase (decarboxylating) (3OAS9M10), EC 2.3.1.41
   9-methyl-decanoyl-ACP + H+ + Malonyl-[acyl-carrier protein] -> 11-methyl-3-oxo-dodecanoyl-ACP + acyl carrier protein + CO2  (cytosol)
   Genes: GMD3E_RS15485 and GMD3E_RS15465

16. 11-methyl-3-oxo-dodecanoyl-ACPNADP+ oxidoreductase (3OAR11M12), EC 1.1.1.100
   11-methyl-3-oxo-dodecanoyl-ACP + H+ + NADPH <-> 11-methyl-3-hydroxy-dodecanoyl-ACP + NADP+  (cytosol)
   Genes: GMD3E_RS12545 or GMD3E_RS15470

17. 11-methyl-3-hydroxy-dodecanoyl-ACP hydro-lyase (3HAD11M12), EC 4.2.1.59
   11-methyl-3-hydroxy-dodecanoyl-ACP -> 11-methyl-trans-dodec-2-enoyl-ACP + H2O  (cytosol)

18. 11-methyl-trans-dodec-2-enoyl-ACPNAD+ oxidoreductase (A-specific) (EAR11M12x), EC 1.3.1.9
   11-methyl-trans-dodec-2-enoyl-ACP + H+ + NADH -> 11-methyl-dodecanoyl-ACP + NAD+  (cytosol)
   Genes: GMD3E_RS22480

19. 11-methyl-dodecanoyl-ACPmalonyl-[acyl-carrier-protein] C-acyltransferase (decarboxylating) (3OAS11M12), EC 2.3.1.41
   11-methyl-dodecanoyl-ACP + H+ + Malonyl-[acyl-carrier protein] -> 13-methyl-3-oxo-tetra-decanoyl-ACP + acyl carrier protein + CO2  (cytosol)
   Genes: GMD3E_RS15485 and GMD3E_RS15465

20. 13-methyl-3-oxo-tetra-decanoyl-ACPNADP+ oxidoreductase (3OAR13M14), EC 1.1.1.100
   13-methyl-3-oxo-tetra-decanoyl-ACP + H+ + NADPH <-> 13-methyl-3-hydroxy-tetra-decanoyl-ACP + NADP+  (cytosol)
   Genes: GMD3E_RS12545 or GMD3E_RS15470

21. 13-methyl-3-hydroxy-tetra-decanoyl-ACP hydro-lyase (3HAD13M14), EC 4.2.1.59
   13-methyl-3-hydroxy-tetra-decanoyl-ACP -> 13-methyl-trans-tetra-dec-2-enoyl-ACP + H2O  (cytosol)

22. 13-methyl-trans-tetra-dec-2-enoyl-ACPNAD+ oxidoreductase (A-specific) (EAR13M14x), EC 1.3.1.9
   13-methyl-trans-tetra-dec-2-enoyl-ACP + H+ + NADH -> 13-methyl-tetra-decanoyl-ACP + NAD+  (cytosol)
   Genes: GMD3E_RS22480

23. 13-methyl-tetra-decanoyl-ACPmalonyl-[acyl-carrier-protein] C-acyltransferase (decarboxylating) (3OAS13M14), EC 2.3.1.41
   13-methyl-tetra-decanoyl-ACP + H+ + Malonyl-[acyl-carrier protein] -> 15-methyl-3-oxo-hexa-decanoyl-ACP + acyl carrier protein + CO2  (cytosol)
   Genes: GMD3E_RS15485 and GMD3E_RS15465

24. 15-methyl-3-oxo-hexa-decanoyl-ACPNADP+ oxidoreductase (3OAR15M16), EC 1.1.1.100
   15-methyl-3-oxo-hexa-decanoyl-ACP + H+ + NADPH <-> 15-methyl-3-hydroxy-hexa-decanoyl-ACP + NADP+  (cytosol)
   Genes: GMD3E_RS15470 or GMD3E_RS12545

25. 15-methyl-3-hydroxy-hexa-decanoyl-ACP hydro-lyase (3HAD15M16), EC 4.2.1.59
   15-methyl-3-hydroxy-hexa-decanoyl-ACP -> 15-methyl-trans-hexa-dec-2-enoyl-ACP + H2O  (cytosol)

26. 15-methyl-trans-hexa-dec-2-enoyl-ACPNAD+ oxidoreductase (A-specific) (EAR15M16x), EC 1.3.1.9
   15-methyl-trans-hexa-dec-2-enoyl-ACP + H+ + NADH -> 15-methyl-hexa-decanoyl-ACP + NAD+  (cytosol)
   Genes: GMD3E_RS22480

27. 4-methyl-3-oxo-hexanoyl-ACPmalonyl-[acyl-carrier-protein] C-acyltransferase (decarboxylating) (3OAS4M3O6), EC 2.3.1.41
   2-methylbutanoyl-ACP,2-methylbutyryl-ACP + H+ + Malonyl-[acyl-carrier protein] -> 4-methyl-3-oxo-hexanoyl-ACP + acyl carrier protein + CO2  (cytosol)
   Genes: GMD3E_RS15485 and GMD3E_RS15465

28. 4-methyl-3-oxo-hexanoyl-ACPNADP+ oxidoreductase (3OAR4M6), EC 1.1.1.100
   4-methyl-3-oxo-hexanoyl-ACP + H+ + NADPH <-> 4-methyl-3-hydroxy-hexanoyl-ACP + NADP+  (cytosol)
   Genes: GMD3E_RS15470 or GMD3E_RS12545

29. 4-methyl-3-hydroxy-hexanoyl-ACP hydro-lyase (3HAD4M6), EC 4.2.1.59
   4-methyl-3-hydroxy-hexanoyl-ACP -> 4-methyl-trans-hex-2-enoyl-ACP + H2O  (cytosol)

30. 4-methyl-trans-hex-2-enoyl-ACPNAD+ oxidoreductase (A-specific) (EAR4M6x), EC 1.3.1.9
   4-methyl-trans-hex-2-enoyl-ACP + H+ + NADH -> 4-methyl-hexanoyl-ACP + NAD+  (cytosol)
   Genes: GMD3E_RS22480

31. 4-methyl-hexanoyl-ACPmalonyl-[acyl-carrier-protein] C-acyltransferase (decarboxylating) (3OAS4M6), EC 2.3.1.41
   4-methyl-hexanoyl-ACP + H+ + Malonyl-[acyl-carrier protein] -> 6-methyl-3-oxo-octanoyl-ACP + acyl carrier protein + CO2  (cytosol)
   Genes: GMD3E_RS15465 and GMD3E_RS15485

32. 6-methyl-3-oxo-octanoyl-ACPNADP+ oxidoreductase (3OAR6M8), EC 1.1.1.100
   6-methyl-3-oxo-octanoyl-ACP + H+ + NADPH <-> 6-methyl-3-hydroxy-octanoyl-ACP + NADP+  (cytosol)
   Genes: GMD3E_RS12545 or GMD3E_RS15470

33. 6-methyl-3-hydroxy-octanoyl-ACP hydro-lyase (3HAD6M8), EC 4.2.1.59
   6-methyl-3-hydroxy-octanoyl-ACP -> 6-methyl-trans-oct-2-enoyl-ACP + H2O  (cytosol)

34. 6-methyl-trans-oct-2-enoyl-ACPNAD+ oxidoreductase (A-specific) (EAR6M8x), EC 1.3.1.9
   6-methyl-trans-oct-2-enoyl-ACP + H+ + NADH -> 6-methyl-octanoyl-ACP + NAD+  (cytosol)
   Genes: GMD3E_RS22480

35. 6-methyl-octanoyl-ACPmalonyl-[acyl-carrier-protein] C-acyltransferase (decarboxylating) (3OAS6M8), EC 2.3.1.41
   6-methyl-octanoyl-ACP + H+ + Malonyl-[acyl-carrier protein] -> 8-methyl-3-oxo-decanoyl-ACP + acyl carrier protein + CO2  (cytosol)
   Genes: GMD3E_RS15485 and GMD3E_RS15465

36. 8-methyl-3-oxo-decanoyl-ACPNADP+ oxidoreductase (3OAR8M10), EC 1.1.1.100
   8-methyl-3-oxo-decanoyl-ACP + H+ + NADPH <-> 8-methyl-3-hydroxy-decanoyl-ACP + NADP+  (cytosol)
   Genes: GMD3E_RS15470 or GMD3E_RS12545

37. 8-methyl-3-hydroxy-decanoyl-ACP hydro-lyase (3HAD8M10), EC 4.2.1.59
   8-methyl-3-hydroxy-decanoyl-ACP -> 8-methyl-trans-dec-2-enoyl-ACP + H2O  (cytosol)

38. 8-methyl-trans-dec-2-enoyl-ACPNAD+ oxidoreductase (A-specific) (EAR8M10x), EC 1.3.1.9
   8-methyl-trans-dec-2-enoyl-ACP + H+ + NADH -> 8-methyl-decanoyl-ACP + NAD+  (cytosol)
   Genes: GMD3E_RS22480

39. 8-methyl-decanoyl-ACPmalonyl-[acyl-carrier-protein] C-acyltransferase (decarboxylating) (3OAS8M10), EC 2.3.1.41
   8-methyl-decanoyl-ACP + H+ + Malonyl-[acyl-carrier protein] -> 10-methyl-3-oxo-dodecanoyl-ACP + acyl carrier protein + CO2  (cytosol)
   Genes: GMD3E_RS15465 and GMD3E_RS15485

40. 10-methyl-3-oxo-dodecanoyl-ACPNADP+ oxidoreductase (3OAR10M12), EC 1.1.1.100
   10-methyl-3-oxo-dodecanoyl-ACP + H+ + NADPH <-> 10-methyl-3-hydroxy-dodecanoyl-ACP + NADP+  (cytosol)
   Genes: GMD3E_RS15470 or GMD3E_RS12545

41. 10-methyl-3-hydroxy-dodecanoyl-ACP hydro-lyase (3HAD10M12), EC 4.2.1.59
   10-methyl-3-hydroxy-dodecanoyl-ACP -> 10-methyl-trans-dodec-2-enoyl-ACP + H2O  (cytosol)

42. 10-methyl-trans-dodec-2-enoyl-ACPNAD+ oxidoreductase (A-specific) (EAR10M12x), EC 1.3.1.9
   10-methyl-trans-dodec-2-enoyl-ACP + H+ + NADH -> 10-methyl-dodecanoyl-ACP + NAD+  (cytosol)
   Genes: GMD3E_RS22480

43. 10-methyl-dodecanoyl-ACPmalonyl-[acyl-carrier-protein] C-acyltransferase (decarboxylating) (3OAS10M12), EC 2.3.1.41
   10-methyl-dodecanoyl-ACP + H+ + Malonyl-[acyl-carrier protein] -> 12-methyl-3-oxo-tetra-decanoyl-ACP + acyl carrier protein + CO2  (cytosol)
   Genes: GMD3E_RS15485 and GMD3E_RS15465

44. 12-methyl-3-oxo-tetra-decanoyl-ACPNADP+ oxidoreductase (3OAR12M14), EC 1.1.1.100
   12-methyl-3-oxo-tetra-decanoyl-ACP + H+ + NADPH <-> 12-methyl-3-hydroxy-tetra-decanoyl-ACP + NADP+  (cytosol)
   Genes: GMD3E_RS12545 or GMD3E_RS15470

45. 12-methyl-3-hydroxy-tetra-decanoyl-ACP hydro-lyase (3HAD12M14), EC 4.2.1.59
   12-methyl-3-hydroxy-tetra-decanoyl-ACP -> 12-methyl-trans-tetra-dec-2-enoyl-ACP + H2O  (cytosol)

46. 12-methyl-trans-tetra-dec-2-enoyl-ACPNAD+ oxidoreductase (A-specific) (EAR12M14x), EC 1.3.1.9
   12-methyl-trans-tetra-dec-2-enoyl-ACP + H+ + NADH -> 12-methyl-tetra-decanoyl-ACP + NAD+  (cytosol)
   Genes: GMD3E_RS22480

47. 12-methyl-tetra-decanoyl-ACPmalonyl-[acyl-carrier-protein] C-acyltransferase (decarboxylating) (3OAS12M14), EC 2.3.1.41
   12-methyl-tetra-decanoyl-ACP + H+ + Malonyl-[acyl-carrier protein] -> 14-methyl-3-oxo-hexa-decanoyl-ACP + acyl carrier protein + CO2  (cytosol)
   Genes: GMD3E_RS15485 and GMD3E_RS15465

48. 14-methyl-3-oxo-hexa-decanoyl-ACPNADP+ oxidoreductase (3OAR14M16), EC 1.1.1.100
   14-methyl-3-oxo-hexa-decanoyl-ACP + H+ + NADPH <-> 14-methyl-3-hydroxy-hexa-decanoyl-ACP + NADP+  (cytosol)
   Genes: GMD3E_RS15470 or GMD3E_RS12545

49. 14-methyl-3-hydroxy-hexa-decanoyl-ACP hydro-lyase (3HAD14M16), EC 4.2.1.59
   14-methyl-3-hydroxy-hexa-decanoyl-ACP -> 14-methyl-trans-hexa-dec-2-enoyl-ACP + H2O  (cytosol)

50. 14-methyl-trans-hexa-dec-2-enoyl-ACPNAD+ oxidoreductase (A-specific) (EAR14M16x), EC 1.3.1.9
   14-methyl-trans-hexa-dec-2-enoyl-ACP + H+ + NADH -> 14-methyl-hexa-decanoyl-ACP + NAD+  (cytosol)
   Genes: GMD3E_RS22480

51. enoyl-[acyl-carrier-protein] reductase (NADH) (n-C10:0) (EAR100x), EC 1.3.1.9
   H+ + NADH + trans-Dec-2-enoyl-[acyl-carrier protein] -> Decanoyl-ACP (n-C10:0ACP) + NAD+  (cytosol)
   Genes: GMD3E_RS22480

52. 3-oxoacyl-[acyl-carrier-protein] synthase (n-C12:0) (3OAS120), EC 2.3.1.41
   Decanoyl-ACP (n-C10:0ACP) + H+ + Malonyl-[acyl-carrier protein] -> 3-Oxododecanoyl-[acyl-carrier protein] + acyl carrier protein + CO2  (cytosol)
   Genes: GMD3E_RS15485 and GMD3E_RS15465

53. 3-oxoacyl-[acyl-carrier-protein] reductase (n-C12:0) (3OAR120), EC 1.1.1.100
   3-Oxododecanoyl-[acyl-carrier protein] + H+ + NADPH <-> (R)-3-Hydroxydodecanoyl-[acyl-carrier protein] + NADP+  (cytosol)
   Genes: GMD3E_RS12545 or GMD3E_RS15470

54. 10-methyl-trans-undec-2-enoyl-ACPNAD+ oxidoreductase (A-specific) (EAR10M11x), EC 1.3.1.9
   10-methyl-trans-undec-2-enoyl-ACP + H+ + NADH -> 10-methyl-undecanoyl-ACP + NAD+  (cytosol)
   Genes: GMD3E_RS22480

55. 10-methyl-undecanoyl-ACPmalonyl-[acyl-carrier-protein] C-acyltransferase (decarboxylating) (3OAS10M11), EC 2.3.1.41
   10-methyl-undecanoyl-ACP + H+ + Malonyl-[acyl-carrier protein] -> 12-methyl-3-oxo-tridecanoyl-ACP + acyl carrier protein + CO2  (cytosol)
   Genes: GMD3E_RS15485 and GMD3E_RS15465

56. 12-methyl-3-oxo-tridecanoyl-ACPNADP+ oxidoreductase (3OAR12M13), EC 1.1.1.100
   12-methyl-3-oxo-tridecanoyl-ACP + H+ + NADPH <-> 12-methyl-3-hydroxy-tridecanoyl-ACP + NADP+  (cytosol)
   Genes: GMD3E_RS15470 or GMD3E_RS12545

57. enoyl-[acyl-carrier-protein] reductase (NADH) (n-C12:0) (EAR120x), EC 1.3.1.9
   H+ + NADH + trans-Dodec-2-enoyl-[acyl-carrier protein] -> Dodecanoyl-ACP (n-C12:0ACP) + NAD+  (cytosol)
   Genes: GMD3E_RS22480

58. 3-oxoacyl-[acyl-carrier-protein] synthase (n-C14:0) (3OAS140), EC 2.3.1.41
   Dodecanoyl-ACP (n-C12:0ACP) + H+ + Malonyl-[acyl-carrier protein] -> 3-Oxotetradecanoyl-[acyl-carrier protein] + acyl carrier protein + CO2  (cytosol)
   Genes: GMD3E_RS15485 and GMD3E_RS15465

59. 3-oxoacyl-[acyl-carrier-protein] reductase (n-C14:0) (3OAR140), EC 1.1.1.100
   3-Oxotetradecanoyl-[acyl-carrier protein] + H+ + NADPH <-> (R)-3-Hydroxytetradecanoyl-[acyl-carrier protein] + NADP+  (cytosol)
   Genes: GMD3E_RS12545 or GMD3E_RS15470

60. 12-methyl-trans-tridec-2-enoyl-ACPNAD+ oxidoreductase (A-specific) (EAR12M13x), EC 1.3.1.9
   12-methyl-trans-tridec-2-enoyl-ACP + H+ + NADH -> 12-methyl-tridecanoyl-ACP + NAD+  (cytosol)
   Genes: GMD3E_RS22480

61. 12-methyl-tridecanoyl-ACPmalonyl-[acyl-carrier-protein] C-acyltransferase (decarboxylating) (3OAS12M13), EC 2.3.1.41
   12-methyl-tridecanoyl-ACP + H+ + Malonyl-[acyl-carrier protein] -> 14-methyl-3-oxo-pentadecanoyl-ACP + acyl carrier protein + CO2  (cytosol)
   Genes: GMD3E_RS15485 and GMD3E_RS15465

62. 14-methyl-3-oxo-pentadecanoyl-ACPNADP+ oxidoreductase (3OAR14M15), EC 1.1.1.100
   14-methyl-3-oxo-pentadecanoyl-ACP + H+ + NADPH <-> 14-methyl-3-hydroxy-pentadecanoyl-ACP + NADP+  (cytosol)
   Genes: GMD3E_RS12545 or GMD3E_RS15470

63. enoyl-[acyl-carrier-protein] reductase (NADH) (n-C14:0) (EAR140x), EC 1.3.1.9
   H+ + NADH + trans-Tetradec-2-enoyl-[acyl-carrier protein] -> Myristoyl-ACP (n-C14:0ACP) + NAD+  (cytosol)
   Genes: GMD3E_RS22480

64. 3-oxoacyl-[acyl-carrier-protein] synthase (n-C16:0) (3OAS160), EC 2.3.1.41
   H+ + Malonyl-[acyl-carrier protein] + Myristoyl-ACP (n-C14:0ACP) -> 3-Oxohexadecanoyl-[acyl-carrier protein] + acyl carrier protein + CO2  (cytosol)
   Genes: GMD3E_RS15485 and GMD3E_RS15465

65. 3-oxoacyl-[acyl-carrier-protein] reductase (n-C16:0) (3OAR160), EC 1.1.1.100
   3-Oxohexadecanoyl-[acyl-carrier protein] + H+ + NADPH <-> R-3-hydroxypalmitoyl-[acyl-carrier protein] + NADP+  (cytosol)
   Genes: GMD3E_RS15470 or GMD3E_RS12545

66. 14-methyl-trans-pentadec-2-enoyl-ACPNAD+ oxidoreductase (A-specific) (EAR14M15x), EC 1.3.1.9
   14-methyl-trans-pentadec-2-enoyl-ACP + H+ + NADH -> 14-methyl-pentadecanoyl-ACP + NAD+  (cytosol)
   Genes: GMD3E_RS22480

67. enoyl-[acyl-carrier-protein] reductase (NADH) (n-C16:0) (EAR160x), EC 1.3.1.9
   H+ + NADH + trans-Hexadec-2-enoyl-[acyl-carrier protein] -> NAD+ + Palmitoyl-ACP (n-C16:0ACP)  (cytosol)
   Genes: GMD3E_RS22480

68. 3-oxoacyl-[acyl-carrier-protein] synthase (n-C18:0) (3OAS180), EC 2.3.1.41
   H+ + Malonyl-[acyl-carrier protein] + Palmitoyl-ACP (n-C16:0ACP) -> 3-Oxooctadecanoyl-[acyl-carrier protein] + acyl carrier protein + CO2  (cytosol)
   Genes: GMD3E_RS15465 and GMD3E_RS15485

69. 3-oxoacyl-[acyl-carrier-protein] reductase (n-C18:0) (3OAR180), EC 1.1.1.100
   3-Oxooctadecanoyl-[acyl-carrier protein] + H+ + NADPH <-> (R)-3-Hydroxyoctadecanoyl-[acyl-carrier protein] + NADP+  (cytosol)
   Genes: GMD3E_RS15470 or GMD3E_RS12545

70. enoyl-[acyl-carrier-protein] reductase (NADH) (n-C18:0) (EAR180x), EC 1.3.1.9
   H+ + NADH + trans-octadec-2-enoyl-[acyl-carrier protein] -> NAD+ + Octadecanoyl-ACP (n-C18:0ACP)  (cytosol)
   Genes: GMD3E_RS22480

71. enoyl-[acyl-carrier-protein] reductase (NADH) (n-C4:0) (EAR40x), EC 1.3.1.9
   But-2-enoyl-[acyl-carrier protein] + H+ + NADH -> Butyryl-ACP (n-C4:0ACP) + NAD+  (cytosol)
   Genes: GMD3E_RS22480

72. 3-oxoacyl-[acyl-carrier-protein] synthase (n-C6:0) (3OAS60), EC 2.3.1.41
   Butyryl-ACP (n-C4:0ACP) + H+ + Malonyl-[acyl-carrier protein] -> 3-Oxohexanoyl-[acyl-carrier protein] + acyl carrier protein + CO2  (cytosol)
   Genes: GMD3E_RS15485 and GMD3E_RS15465

73. 3-oxoacyl-[acyl-carrier-protein] reductase (n-C6:0) (3OAR60), EC 1.1.1.100
   3-Oxohexanoyl-[acyl-carrier protein] + H+ + NADPH <-> (R)-3-Hydroxyhexanoyl-[acyl-carrier protein] + NADP+  (cytosol)
   Genes: GMD3E_RS12545 or GMD3E_RS15470

74. 4-methyl-trans-pent-2-enoyl-ACPNAD+ oxidoreductase (A-specific) (EAR4M5x), EC 1.3.1.9
   4-methyl-trans-pent-2-enoyl-ACP + H+ + NADH -> 4-methyl-pentanoyl-ACP + NAD+  (cytosol)
   Genes: GMD3E_RS22480

75. 4-methyl-pentanoyl-ACPmalonyl-[acyl-carrier-protein] C-acyltransferase (decarboxylating) (3OAS4M5), EC 2.3.1.41
   4-methyl-pentanoyl-ACP + H+ + Malonyl-[acyl-carrier protein] -> 6-methyl-3-oxo-heptanoyl-ACP + acyl carrier protein + CO2  (cytosol)
   Genes: GMD3E_RS15485 and GMD3E_RS15465

76. 6-methyl-3-oxo-heptanoyl-ACPNADP+ oxidoreductase (3OAR6M7), EC 1.1.1.100
   6-methyl-3-oxo-heptanoyl-ACP + H+ + NADPH <-> 6-methyl-3-hydroxy-heptanoyl-ACP + NADP+  (cytosol)
   Genes: GMD3E_RS15470 or GMD3E_RS12545

77. enoyl-[acyl-carrier-protein] reductase (NADH) (n-C6:0) (EAR60x), EC 1.3.1.9
   H+ + NADH + trans-Hex-2-enoyl-[acyl-carrier protein] -> Hexanoyl-ACP (n-C6:0ACP) + NAD+  (cytosol)
   Genes: GMD3E_RS22480

78. 3-oxoacyl-[acyl-carrier-protein] synthase (n-C8:0) (3OAS80), EC 2.3.1.41
   H+ + Hexanoyl-ACP (n-C6:0ACP) + Malonyl-[acyl-carrier protein] -> 3-Oxooctanoyl-[acyl-carrier protein] + acyl carrier protein + CO2  (cytosol)
   Genes: GMD3E_RS15465 and GMD3E_RS15485

79. 3-oxoacyl-[acyl-carrier-protein] reductase (n-C8:0) (3OAR80), EC 1.1.1.100
   3-Oxooctanoyl-[acyl-carrier protein] + H+ + NADPH <-> (R)-3-Hydroxyoctanoyl-[acyl-carrier protein] + NADP+  (cytosol)
   Genes: GMD3E_RS15470 or GMD3E_RS12545

80. 6-methyl-trans-hept-2-enoyl-ACPNAD+ oxidoreductase (A-specific) (EAR6M7x), EC 1.3.1.9
   6-methyl-trans-hept-2-enoyl-ACP + H+ + NADH -> 6-methyl-heptanoyl-ACP + NAD+  (cytosol)
   Genes: GMD3E_RS22480

81. 6-methyl-heptanoyl-ACPmalonyl-[acyl-carrier-protein] C-acyltransferase (decarboxylating) (3OAS6M7), EC 2.3.1.41
   6-methyl-heptanoyl-ACP + H+ + Malonyl-[acyl-carrier protein] -> 8-methyl-3-oxo-nonanoyl-ACP + acyl carrier protein + CO2  (cytosol)
   Genes: GMD3E_RS15485 and GMD3E_RS15465

82. 8-methyl-3-oxo-nonanoyl-ACPNADP+ oxidoreductase (3OAR8M9), EC 1.1.1.100
   8-methyl-3-oxo-nonanoyl-ACP + H+ + NADPH <-> 8-methyl-3-hydroxy-nonanoyl-ACP + NADP+  (cytosol)
   Genes: GMD3E_RS15470 or GMD3E_RS12545

83. enoyl-[acyl-carrier-protein] reductase (NADH) (n-C8:0) (EAR80x), EC 1.3.1.9
   H+ + NADH + trans-Oct-2-enoyl-[acyl-carrier protein] -> NAD+ + Octanoyl-ACP (n-C8:0ACP)  (cytosol)
   Genes: GMD3E_RS22480

84. 3-oxoacyl-[acyl-carrier-protein] synthase (n-C10:0) (3OAS100), EC 2.3.1.41
   H+ + Malonyl-[acyl-carrier protein] + Octanoyl-ACP (n-C8:0ACP) -> 3-Oxodecanoyl-[acyl-carrier protein] + acyl carrier protein + CO2  (cytosol)
   Genes: GMD3E_RS15465 and GMD3E_RS15485

85. 3-oxoacyl-[acyl-carrier-protein] reductase (n-C10:0) (3OAR100), EC 1.1.1.100
   3-Oxodecanoyl-[acyl-carrier protein] + H+ + NADPH <-> (R)-3-Hydroxydecanoyl-[acyl-carrier protein] + NADP+  (cytosol)
   Genes: GMD3E_RS12545 or GMD3E_RS15470

86. 8-methyl-trans-non-2-enoyl-ACPNAD+ oxidoreductase (A-specific) (EAR8M9x), EC 1.3.1.9
   8-methyl-trans-non-2-enoyl-ACP + H+ + NADH -> 8-methyl-nonanoyl-ACP + NAD+  (cytosol)
   Genes: GMD3E_RS22480

87. 8-methyl-nonanoyl-ACPmalonyl-[acyl-carrier-protein] C-acyltransferase (decarboxylating) (3OAS8M9), EC 2.3.1.41
   8-methyl-nonanoyl-ACP + H+ + Malonyl-[acyl-carrier protein] -> 10-methyl-3-oxo-undecanoyl-ACP + acyl carrier protein + CO2  (cytosol)
   Genes: GMD3E_RS15465 and GMD3E_RS15485

88. 10-methyl-3-oxo-undecanoyl-ACPNADP+ oxidoreductase (3OAR10M11), EC 1.1.1.100
   10-methyl-3-oxo-undecanoyl-ACP + H+ + NADPH <-> 10-methyl-3-hydroxy-undecanoyl-ACP + NADP+  (cytosol)
   Genes: GMD3E_RS12545 or GMD3E_RS15470

89. Fatty-Acid- Coenzyme A Ligase (Tetradecanoate) (FACOAL140i), EC 6.2.1.3
   ATP + CoA + tetradecanoate (n-C14:0) -> AMP + Diphosphate + Tetradecanoyl-CoA (n-C14:0CoA)  (cytosol)
   Genes: GMD3E_RS14785

90. C160 Fatty Acid Activation (FACOAL160i), EC 6.2.1.3
   ATP + CoA + Hexadecanoate (n-C16:0) -> AMP + Palmitoyl-CoA (n-C16:0CoA) + Diphosphate  (cytosol)
   Genes: GMD3E_RS14785

91. Fatty-Acid- Coenzyme A Ligase (Hexadecenoate) (FACOAL161)
   ATP + CoA + Hexadecenoate (n-C16:1) <-> AMP + Hexadecenoyl-CoA (n-C16:1CoA) + Diphosphate  (cytosol)
   Genes: GMD3E_RS14785

92. C180 Fatty Acid Activation (FACOAL180i), EC 6.2.1.3
   ATP + CoA + octadecanoate (n-C18:0) -> AMP + Diphosphate + Stearoyl-CoA (n-C18:0CoA)  (cytosol)
   Genes: GMD3E_RS14785

93. C181 Fatty Acid Activation (FACOAL181i), EC 6.2.1.3
   ATP + CoA + octadecenoate (n-C18:1) -> AMP + Octadecenoyl-CoA (n-C18:1CoA) + Diphosphate  (cytosol)
   Genes: GMD3E_RS14785

94. fatty-acid--CoA ligase (ANTEISO15) (FACOALAI15), EC 6.2.1.3
   ATP + CoA + Fatty acid (Anteiso-C15:0) <-> fa4coa,Anteiso-C15:0 CoA Anteisopentadecanoyl-CoA + AMP + Diphosphate  (cytosol)
   Genes: GMD3E_RS14785

95. fatty-acid--CoA ligase (ANTEISO17) (FACOALAI17), EC 6.2.1.3
   ATP + CoA + Fatty acid (Anteiso-C17:0) <-> fa12coa,Anteiso-C17:0 CoA Anteisoheptadecanoyl-CoA + AMP + Diphosphate  (cytosol)
   Genes: GMD3E_RS14785

96. fatty-acid--CoA ligase (ISO14) (FACOALI14), EC 6.2.1.3
   ATP + CoA + Fatty acid (Iso-C14:0) <-> AMP + fa1coa,Iso-C14:0 CoA Isotetradecanoyl-CoA + Diphosphate  (cytosol)
   Genes: GMD3E_RS14785

97. fatty-acid--CoA ligase (ISO15) (FACOALI15), EC 6.2.1.3
   ATP + CoA + Fatty acid (Iso-C15:0) <-> AMP + fa3coa,Iso-C15:0 CoA Isopentadecanoyl-CoA + Diphosphate  (cytosol)
   Genes: GMD3E_RS14785

98. fatty-acid--CoA ligase (ISO16) (FACOALI16), EC 6.2.1.3
   ATP + CoA + Fatty acid (iso-C16:0) <-> AMP + fa6coa,Iso-C16:0 CoA Isohexadecanoyl-CoA + Diphosphate  (cytosol)
   Genes: GMD3E_RS14785

99. fatty-acid--CoA ligase (ISO17) (FACOALI17), EC 6.2.1.3
   ATP + CoA + Fatty acid (Iso-C17:0) <-> AMP + fa11coa, Iso-C17:0 CoA Isoheptadecanoyl-CoA + Diphosphate  (cytosol)
   Genes: GMD3E_RS14785

100. beta-ketoacyl-ACP synthase (KAS14), EC 2.3.1.41
   Acetyl-ACP + H+ + Malonyl-[acyl-carrier protein] -> acyl carrier protein + Acetoacetyl-ACP + CO2  (cytosol)
   Genes: GMD3E_RS15465 and GMD3E_RS15485

101. 3-oxoacyl-[acyl-carrier-protein] reductase (n-C4:0) (3OAR40), EC 1.1.1.100
   Acetoacetyl-ACP + H+ + NADPH <-> (3R)-3-Hydroxyacyl-[acyl-carrier protein] + NADP+  (cytosol)
   Genes: GMD3E_RS12545 or GMD3E_RS15470